Cardiolipin Biosynthesis CL(a-13:0/i-12:0/i-15:0/i-24:0)[rac] (SMP0375660)

Organism: Homo sapiens
Category: Metabolite Pathway / Metabolic

Description:
Cardiolipin (CL) is an important component of the inner mitochondrial membrane where it constitutes about 20% of the total lipid composition. It is essential for the optimal function of numerous enzymes that are involved in mitochondrial energy metabolism (Wikipedia). Cardiolipin biosynthesis occurs mainly in the mitochondria, but there also exists an alternative synthesis route for CDP-diacylglycerol that takes place in the endoplasmic reticulum. This second route may supplement this pathway. All membrane-localized enzymes are coloured dark green in the image. First, dihydroxyacetone phosphate (or glycerone phosphate) from glycolysis is used by the cytosolic enzyme glycerol-3-phosphate dehydrogenase [NAD(+)] to synthesize sn-glycerol 3-phosphate. Second, the mitochondrial outer membrane enzyme glycerol-3-phosphate acyltransferase esterifies an acyl-group to the sn-1 position of sn-glycerol 3-phosphate to form 1-acyl-sn-glycerol 3-phosphate (lysophosphatidic acid or LPA). Third, the enzyme 1-acyl-sn-glycerol-3-phosphate acyltransferase converts LPA into phosphatidic acid (PA or 1,2-diacyl-sn-glycerol 3-phosphate) by esterifying an acyl-group to the sn-2 position of the glycerol backbone. PA is then transferred to the inner mitochondrial membrane to continue cardiolipin synthesis. Fourth, magnesium-dependent phosphatidate cytidylyltransferase catalyzes the conversion of PA into CDP-diacylglycerol. Fifth, CDP-diacylglycerol--glycerol-3-phosphate 3-phosphatidyltransferase synthesizes phosphatidylglycerophosphate (PGP). Sixth, phosphatidylglycerophosphatase and protein-tyrosine phosphatase dephosphorylates PGP to form phosphatidylglycerol (PG). Last, cardiolipin synthase catalyzes the synthesis of cardiolipin by transferring a phosphatidyl group from a second CDP-diacylglycerol to PG. It requires a divalent metal cation cofactor.

Reactions among these elements:
1. Dihydroxyacetone phosphate + NADH => Glycerol 3-phosphate + NAD; catalysed by Glycerol-3-phosphate dehydrogenase [NAD(+)], cytoplasmic (GPD1)
2. Anteisotridecanoyl-CoA + Glycerol 3-phosphate => Coenzyme A + LysoPA(a-13:0/0:0); catalysed by Glycerol-3-phosphate acyltransferase (GPAM)
3. LysoPA(a-13:0/0:0) + Isododecanoyl-CoA => PA(a-13:0/i-12:0) + Coenzyme A; catalysed by 1-Acyl-sn-glycerol-3-phosphate acyltransferase epsilon (AGPAT5)
4. Cytidine triphosphate + PA(a-13:0/i-12:0) => Pyrophosphate + CDP-DG(a-13:0/i-12:0); catalysed by Phosphatidate cytidylyltransferase 2 (CDS2)
5. CDP-DG(a-13:0/i-12:0) + Glycerol 3-phosphate => PGP(a-13:0/i-12:0) + Cytidine monophosphate; catalysed by CDP-diacylglycerol--glycerol-3-phosphate 3-phosphatidyltransferase, mitochondrial (PGS1)

Proteins:
Glycerol-3-phosphate dehydrogenase [NAD(+)], cytoplasmic (GPD1, P21695); 1-Acyl-sn-glycerol-3-phosphate acyltransferase epsilon (AGPAT5, Q9NUQ2); Phosphatidate cytidylyltransferase 2 (CDS2, O95674); CDP-diacylglycerol--glycerol-3-phosphate 3-phosphatidyltransferase, mitochondrial (PGS1, Q32NB8); Phosphatidylglycerophosphatase and protein-tyrosine phosphatase 1 (PTPMT1, Q8WUK0); Cardiolipin synthase (CRLS1, Q9UJA2); Glycerol-3-phosphate acyltransferase

Genes in the diagram:
GPAM

Metabolites:
Anteisotridecanoyl-CoA; CDP-DG(a-13:0/i-12:0); CDP-DG(i-15:0/i-24:0); Coenzyme A; Cytidine monophosphate; Cytidine triphosphate; Dihydroxyacetone phosphate; Glycerol 3-phosphate; Hydrogen Ion; Isododecanoyl-CoA; LysoPA(a-13:0/0:0); NAD; NADH; PA(a-13:0/i-12:0); PG(16:0/16:0); PGP(a-13:0/i-12:0); Phosphate; Pyrophosphate; Water

References:
PMID 16678169, PMID 21173190, PMID 22409430, PMID 18238778, PMID 16460752, PMID 24549054, PMID 7772607, PMID 14702039, PMID 17974005